One subsystem of AGORA2 Bacteroides ovatus CL03T12C18, a genome-scale metabolic model of Bacteroides ovatus CL03T12C18, version 2.01: 4 reactions and 5 genes.

1. Adenine Phosphoribosyltransferase, EC 2.4.2.7, 2.4.2.8
   Adenine + 5-Phospho-alpha-D-ribose 1-diphosphate → AMP + Diphosphate  (cytosol)
   Genes: HMPREF1070_RS23120 or WP_032848632.1

2. Guanine Phosphoribosyltransferase, EC 2.4.2.22, 2.4.2.7, 2.4.2.8
   Guanine + 5-Phospho-alpha-D-ribose 1-diphosphate → GMP + Diphosphate  (cytosol)
   Genes: HMPREF1070_RS17295

3. Hypoxanthine Phosphoribosyltransferase (Hypoxanthine), EC 2.4.2.8
   Hypoxanthine + 5-Phospho-alpha-D-ribose 1-diphosphate → IMP + Diphosphate  (cytosol)
   Genes: HMPREF1070_RS17295

4. uracil phosphoribosyltransferase, EC 2.4.2.9
   5-Phospho-alpha-D-ribose 1-diphosphate + uracil → Diphosphate + UMP  (cytosol)
   Genes: unknown gene and (WP_004310703.1 or HMPREF1070_RS25890)

Genes: HMPREF1070_RS23120, WP_032848632.1, HMPREF1070_RS17295, WP_004310703.1, HMPREF1070_RS25890

Subsystem: Nucleotide salvage pathway